One subsystem of AGORA2 Enterococcus faecalis B4638, a genome-scale metabolic model of Enterococcus faecalis B4638, version 2.01: 9 reactions and 10 genes.

- Adenylyl-[ThiS protein] + S-sulfanylcysteine-[IscS protein] + NADPH <-> AMP + HS-[IscS protein] + NADP+ + Thiocarboxy-[ThiS protein] in the cytosol. tRNA uracil 4-sulfurtransferase, encoded by 1157408.3.2738_15.peg.
- ATP + L-cysteine + 1-deoxy-D-xylulose 5-phosphate + L-tyrosine -> 4-Hydroxy-benzyl alcohol + 4-Methyl-5-(2-phosphoethyl)-thiazole + L-alanine + AMP + CO2 + H2O + H+ + Diphosphate in the cytosol. thiazole phosphate synthesis, encoded by unknown gene and (SQM_RS14855 or SQM_RS16820) and unknown genes.
- 2-Methyl-4-amino-5-hydroxymethylpyrimidine diphosphate + 4-Methyl-5-(2-phosphoethyl)-thiazole + H+ -> Diphosphate + Thiamin monophosphate in the cytosol. thiamine-phosphate diphosphorylase (EC 2.5.1.3), encoded by SQM_RS17775.
- 2-Methyl-4-amino-5-hydroxymethylpyrimidine diphosphate + 4-Methyl-5-[2-(phosphonooxy)ethyl]-1,3-thiazole-2-carboxylate + 2 H+ <-> CO2 + Diphosphate + Thiamin monophosphate in the cytosol. Thiamine-phosphate diphosphorylase, encoded by 1157408.3.2551_5.peg.
- ATP + Thiamin -> AMP + H+ + Thiamine diphosphate in the cytosol. Thiamin Pyrophosphokinase (Ec 2.7.6.2), encoded by SQM_RS19935.
- H2O + Thiamin -> 4-Amino-5-hydroxymethyl-2-methylpyrimidine + 4-Methyl-5-(2-hydroxyethyl)-thiazole + H+ in the cytosol. thiaminase (EC 3.5.99.2), encoded by SQM_RS17730.
- 4-Amino-5-hydroxymethyl-2-methylpyrimidine + ATP -> 4-Amino-2-methyl-5-phosphomethylpyrimidine + ADP + H+ in the cytosol. hydroxymethylpyrimidine kinase (ATP) (EC 2.7.1.49), encoded by SQM_RS17770.
- 4-Amino-2-methyl-5-phosphomethylpyrimidine + ATP -> 2-Methyl-4-amino-5-hydroxymethylpyrimidine diphosphate + ADP in the cytosol. phosphomethylpyrimidine kinase (EC 2.7.4.7), encoded by 1157408.3.2550_18.peg.
- 4-Methyl-5-(2-hydroxyethyl)-thiazole + ATP -> 4-Methyl-5-(2-phosphoethyl)-thiazole + ADP + H+ in the cytosol. hydroxyethylthiazole kinase (EC 2.7.1.50), encoded by SQM_RS17780.

Genes: SQM_RS17780, SQM_RS17770, 1157408.3.2550_18.peg, 1157408.3.2738_15.peg, SQM_RS14855, SQM_RS16820, SQM_RS19935, SQM_RS17730, SQM_RS17775, 1157408.3.2551_5.peg

Subsystem: Thiamine metabolism